metacyc:L-lysine fermentation to acetate and butanoate in Pseudomonas putida KT2440
Subsystem of Pseudomonas putida KT2440 (brsynth/rptools), a genome-scale metabolic model of Pseudomonas putida KT2440. It holds 4 reactions and 4 genes.

1. R3E60B554, EC 2.7.2.1, 2.7.2.15
   acetate + ATP <-> acetyl phosphate + ADP  (cytoplasm)

2. REA1C9317, EC 2.3.1.8
   CoA + acetyl phosphate <-> acetyl-CoA + phosphate  (cytoplasm)
   Genes: PTA_PSEPK

3. R43732CB3_2, EC 2.3.1.9
   CoA + acetoacetyl-CoA <-> 2 acetyl-CoA  (cytoplasm)
   Genes: Q88L84_PSEPK

4. R43732CB3_1, EC 2.3.1.9
   CoA + acetoacetyl-CoA -> 2 acetyl-CoA  (cytoplasm)
   Genes: FADA_PSEPK or Q88KS4_PSEPK

Genes: FADA_PSEPK, Q88KS4_PSEPK, Q88L84_PSEPK, PTA_PSEPK